Pathway: Biosynthesis of nucleotide sugars - Telmatherina bonti
KEGG pathway tbt01250
Organism: Telmatherina bonti
Genes are placed on KEGG's reference pathway by orthology. The organism may not use every step.
Only part of this genome's gene assignments is listed here.
Class: Pathway map

UDP-Glc biosynthesis, Glc => UDP-Glc (module M00549, partly present)
Step 1: alpha-D-Glucose => alpha-D-Glucose 6-phosphate. ATP + alpha-D-Glucose <=> ADP + alpha-D-Glucose 6-phosphate (R01786, EC 2.7.1.1). Catalysed by hexokinase: hk1 (306759060), LOC306761348 (306761348), hk2 (306764857), LOC306772194 (306772194), LOC306774634 (306774634).
Step 2: alpha-D-Glucose 6-phosphate => D-Glucose 1-phosphate. D-Glucose 1-phosphate <=> alpha-D-Glucose 6-phosphate (R00959, EC 5.4.2.2). Catalysed by phosphoglucomutase: LOC306758717 (306758717), pgm1 (306759709).
Step 3: D-Glucose 1-phosphate => UDP-glucose. Reaction R00289.

Further reactions
  UDP-N-acetyl-alpha-D-glucosamine => N-Acetyl-D-mannosamine. UDP-N-acetyl-alpha-D-glucosamine + H2O <=> N-Acetyl-D-mannosamine + UDP (R00414, EC 3.2.1.183). Catalysed by bifunctional UDP-N-acetylglucosamine 2-epimerase / N-acetylmannosamine kinase: gne (306772227).
  N-Acetyl-D-mannosamine => N-Acetyl-D-mannosamine 6-phosphate. ATP + N-Acetyl-D-mannosamine <=> ADP + N-Acetyl-D-mannosamine 6-phosphate (R02705, EC 2.7.1.60). Catalysed by bifunctional UDP-N-acetylglucosamine 2-epimerase / N-acetylmannosamine kinase: gne.
  UDP-glucose => UDP-glucuronate. UDP-glucose + H2O + 2 NAD+ <=> UDP-glucuronate + 2 NADH + 2 H+ (R00286, EC 1.1.1.22). Catalysed by UDPglucose 6-dehydrogenase: ugdh (306754323).
  D-Mannose => D-Mannose 6-phosphate. ATP + D-Mannose <=> ADP + D-Mannose 6-phosphate (R01326, EC 2.7.1.1). Catalysed by hexokinase: hk1, LOC306761348, hk2, LOC306772194, LOC306774634.
  UDP-glucose <=> UDP-alpha-D-galactose (R00291, EC 5.1.3.2). Catalysed by UDP-glucose 4-epimerase: gale (306772783).
  D-Fructose => D-Fructose 6-phosphate. ATP + D-Fructose <=> ADP + D-Fructose 6-phosphate (R00760, EC 2.7.1.1). Catalysed by hexokinase: hk1, LOC306761348, hk2, LOC306772194, LOC306774634.
  D-Glucosamine => D-Glucosamine 6-phosphate. ATP + D-Glucosamine <=> ADP + D-Glucosamine 6-phosphate (R01961, EC 2.7.1.1). Catalysed by hexokinase: hk1, LOC306761348, hk2, LOC306772194, LOC306774634.

Modules complete in this genome
  GDP-Man biosynthesis, Man => GDP-Man (M01015)
